One subsystem of EMBL GEMs Agathobaculum desmolans ATCC 43058, a genome-scale metabolic model of Agathobaculum desmolans ATCC 43058: 7 reactions and 4 genes.
The model file names no subsystems; reactions are grouped by the subsystem or pathway that their identifiers have in BiGG, VMH, KEGG or MetaCyc, so a group may be only a fragment of its pathway.

reaction | equation | compartment | EC | gene rule | PMID
4 hydroxyphenylacetate 3 monooxygenase FADH2 | Flavin adenine dinucleotide reduced + O2 + 4-Hydroxyphenylacetate => Flavin adenine dinucleotide oxidized + H2O + 3-4-Dihydroxyphenylacetate | cytosol | 1.14.14.9 | WP_031474547.1 | -
3 4 dihydroxyphenylacetate 2 3 dioxygenase | O2 + 3-4-Dihydroxyphenylacetate => H+ + 2-Hydroxy-5-carboxymethylmuconate-Semialdehyde | cytosol | 1.13.11.15 | - | -
4 carboxy 2 hydroxymuconate 6 semialdehyde dehydrogenase | H2O + Nicotinamide adenine dinucleotide + 2-Hydroxy-5-carboxymethylmuconate-Semialdehyde => 2 H+ + Nicotinamide adenine dinucleotide - reduced + 5-Carboxymethyl-2-hydroxymuconate | cytosol | 1.2.1.60 | WP_031472888.1 | -
4 hydroxyphenylacetate 3 monooxygenase nadh | H+ + Nicotinamide adenine dinucleotide - reduced + O2 + 4-Hydroxyphenylacetate => H2O + Nicotinamide adenine dinucleotide + 3-4-Dihydroxyphenylacetate | cytosol | 1.14.14.9 | WP_031474547.1 or WP_051643054.1 | -
5 carboxy 2 oxohept 3 enedioate decarboxylation | H+ + 5-Carboxy-2-oxohept-3-enedioate => CO2 + 2-Hydroxyhepta-2-4-dienedioate | cytosol | - | WP_031473314.1 | -
2hh24dd hydratase | H2O + 2-Hydroxyhepta-2-4-dienedioate => 4-Hydroxy-2-ketopimelate | cytosol | - | - | -
4h2kpi Lyase | 4-Hydroxy-2-ketopimelate => Pyruvate + Succinic semialdehyde | cytosol | 4.1.2.52 | - | -

Genes: WP_031474547.1, WP_031472888.1, WP_051643054.1, WP_031473314.1

Subsystem: 4 hydroxyphenylacetate catabolism